A KEGG organism pathway
Organism: Agrobacterium tumefaciens Ach5 (Prokaryotes > Bacteria > Alphaproteobacteria > Agrobacterium)
The steps and any description are KEGG's general ones. This genome's genes are matched to them by orthology.

Reaction sequence 1 (genes listed for only part of it):
1. Hydroxyproline <=> cis-4-Hydroxy-D-proline. Reaction R03296. No gene is listed for this step.
2. cis-4-Hydroxy-D-proline => 1-Pyrroline-4-hydroxy-2-carboxylate. Reaction R11428. No gene is listed for this step.
3. 1-Pyrroline-4-hydroxy-2-carboxylate => 2,5-Dioxopentanoate. 1-Pyrroline-4-hydroxy-2-carboxylate + H2O <=> 2,5-Dioxopentanoate + Ammonia (R02280, EC 3.5.4.22). Catalysed by 1-pyrroline-4-hydroxy-2-carboxylate deaminase: dapA (Ach5_43980).
4. 2,5-Dioxopentanoate => 2-Oxoglutarate. 2,5-Dioxopentanoate + NADP+ + H2O <=> 2-Oxoglutarate + NADPH + H+ (R00264, EC 1.2.1.26). Catalysed by 2,5-dioxopentanoate dehydrogenase: aldH (Ach5_31040).

Further reactions:
D-Ornithine <=> 5-Amino-2-oxopentanoic acid. D-Ornithine + 2-Oxo acid <=> 5-Amino-2-oxopentanoic acid + D-Amino acid (R02459, EC 2.6.1.21). Catalysed by D-alanine transaminase: dat (Ach5_23800).
D-Arginine <=> 5-Guanidino-2-oxopentanoate. D-Arginine + 2-Oxo acid <=> 5-Guanidino-2-oxopentanoate + D-Amino acid (R02924, EC 2.6.1.21). Catalysed by D-alanine transaminase: dat.
L-Alanine <=> D-Alanine (R00401, EC 5.1.1.1). Catalysed by alanine racemase: alr (Ach5_09990), alr (Ach5_31440).
D-Alanine <=> Pyruvate. D-Alanine + 2-Oxoglutarate <=> Pyruvate + D-Glutamate (R01148, EC 2.6.1.21). Catalysed by D-alanine transaminase: dat.
D-Alanine => D-Alanyl-D-alanine. ATP + 2 D-Alanine <=> ADP + Orthophosphate + D-Alanyl-D-alanine (R01150, EC 6.3.2.4). Catalysed by D-alanine-D-alanine ligase: Ach5_47020, ddlB (Ach5_19780).
D-Alanine <=> Pyruvate. D-Amino acid + Pyruvate <=> 2-Oxo acid + D-Alanine (R01344, EC 2.6.1.21). Catalysed by D-alanine transaminase: dat.
L-Aspartate <=> D-Aspartate (R00491, EC 5.1.1.13). Catalysed by aspartate racemase: Ach5_38600, Ach5_46390.
D-Glutamine => D-Glutamate. D-Glutamine + H2O <=> D-Glutamate + Ammonia (R01579, EC 3.5.1.2). Catalysed by glutaminase: glsA (Ach5_17790); phosphoribosylformylglycinamidine synthase subunit PurQ / glutaminase: purQ (Ach5_17640).
D-Glutamate => UDP-N-acetylmuramoyl-L-alanyl-D-glutamate. ATP + UDP-N-acetylmuramoyl-L-alanine + D-Glutamate <=> ADP + Orthophosphate + UDP-N-acetylmuramoyl-L-alanyl-D-glutamate (R02783, EC 6.3.2.9). Catalysed by UDP-N-acetylmuramoylalanine--D-glutamate ligase: murD (Ach5_19850).
N-Acetyl-D-glutamate <=> N-Acetyl-L-glutamate (R13097, EC 5.1.1.25). Catalysed by L-Ala-D/L-Glu epimerase / N-acetyl-D-glutamate racemase: Ach5_15780.
L-Glutamate <=> D-Glutamate (R00260, EC 5.1.1.3). Catalysed by glutamate racemase: murI (Ach5_17880).
D-Phenylalanine => Phenylpyruvate. D-Phenylalanine + H2O + Quinone <=> Phenylpyruvate + Ammonia + Hydroquinone (R01374, EC 1.4.5.1). Catalysed by D-amino-acid dehydrogenase: Ach5_32160, dadA (Ach5_31450).
D-Phenylalanine <=> Phenylpyruvate. D-Phenylalanine + 2-Oxoglutarate <=> Phenylpyruvate + D-Glutamate (R01582, EC 2.6.1.21). Catalysed by D-alanine transaminase: dat.
LL-2,6-Diaminoheptanedioate <=> meso-2,6-Diaminoheptanedioate (R02735, EC 5.1.1.7). Catalysed by diaminopimelate epimerase: dapF (Ach5_25820).
meso-2,6-Diaminoheptanedioate => L-Lysine. meso-2,6-Diaminoheptanedioate <=> L-Lysine + CO2 (R00451, EC 4.1.1.20). Catalysed by diaminopimelate decarboxylase: lysA (Ach5_16040), lysA (Ach5_34480).
D-Lysine => 6-Amino-2-oxohexanoate. D-Lysine + 2-Oxo acid <=> 6-Amino-2-oxohexanoate + D-Amino acid (R02851, EC 2.6.1.21). Catalysed by D-alanine transaminase: dat.

Compounds on the reference map, across all species:
Pyruvate; L-Glutamate; 2-Oxoglutarate; Oxaloacetate; Glycine; L-Alanine; L-Lysine; L-Aspartate; L-Arginine; L-Glutamine; L-Serine; L-Methionine; L-Ornithine; L-Phenylalanine; Acetaldehyde; L-Cysteine; D-Alanine; Putrescine; L-Histidine; L-Proline; Phenylpyruvate; L-Threonine; D-Glutamate; D-Aspartate; 5-Aminopentanoate; 2,5-Dioxopentanoate; D-Ornithine; N-Acetyl-L-glutamate; LL-2,6-Diaminoheptanedioate; meso-2,6-Diaminoheptanedioate; UDP-N-acetylmuramoyl-L-alanyl-D-glutamate; D-Lysine; D-Serine; D-Proline; D-Arginine; D-Cysteine; D-Glutamine; D-Threonine; D-Methionine; D-Alanyl-D-alanine; 5-Amino-2-oxopentanoic acid; Hydroxyproline; 4-Methylthio-2-oxobutanoic acid; Bacitracin; Cadaverine; D-Lombricine; 5-Oxo-D-proline; D-Phenylalanine; N-Phospho-D-lombricine; 6-Amino-2-oxohexanoate; 2-Amino-4-oxopentanoic acid; cis-4-Hydroxy-D-proline; 1-Pyrroline-2-carboxylate; 5-Guanidino-2-oxopentanoate; 5-D-Glutamyl-D-glutamyl-peptide; (2R,4S)-2,4-Diaminopentanoate; O-D-Alanyl-poly(ribitol phosphate); 1-Pyrroline-4-hydroxy-2-carboxylate; D-Alanyl-alanyl-poly(glycerolphosphate); (2R,5S)-2,5-Diaminohexanoate; N-Acetyl-D-phenylalanine; 2-Amino-5-oxohexanoate; Linatine; 2-Oxo-4-hydroxy-5-aminovalerate; Pyrrole-2-carboxylate; D-Histidine; Staphylopine; (2S)-2-Amino-4-{[(1R)-1-carboxy-2-(1H-imidazol-4-yl)ethyl]amino}butanoate; N-Acetyl-D-glutamate

This pathway is D-Amino acid metabolism - Agrobacterium tumefaciens Ach5.
KEGG pathway atf00470
Class: Metabolism > Metabolism of other amino acids

Related pathways:
Glycolysis / Gluconeogenesis; Citrate cycle (TCA cycle); Alanine, aspartate and glutamate metabolism; Glycine, serine and threonine metabolism; Cysteine and methionine metabolism; Lysine biosynthesis; Lysine degradation; Arginine and proline metabolism; Histidine metabolism; Phenylalanine metabolism; Peptidoglycan biosynthesis; Pyruvate metabolism
